One subsystem of AGORA2 Helicobacter pylori Hp H 34, a genome-scale metabolic model of Helicobacter pylori Hp H 34, version 2.01: 25 reactions and 21 genes.
Reactions are grouped by the subsystem they have in other AGORA2 strains.

1. 4-amino-4-deoxychorismate synthase, EC 2.6.1.85
   chorismate + L-glutamine → 4-amino-4-deoxychorismate + L-glutamate  (cytoplasm)
   Genes: 992069.3.1542_21.peg or 992069.3.619_22.peg
   MetaNetX MNXR30623

2. 4-aminobenzoate synthase, EC 4.1.3.38
   4-amino-4-deoxychorismate → 4-Aminobenzoate + H+ + Pyruvate  (cytoplasm)
   Genes: 992069.3.619_22.peg
   MetaNetX MNXR467

3. dihydropteroate synthase, EC 2.5.1.15
   2-Amino-4-hydroxy-6-hydroxymethyl-7,8-dihydropteridine + 4-Aminobenzoate → Dihydropteroate + H2O  (cytoplasm)
   Genes: WP_000636111.1 or AYS24_RS07095 or WP_000570979.1
   MetaNetX MNXR1587

4. dihydrofolate synthase, EC 6.3.2.12
   ATP + Dihydropteroate + L-glutamate → ADP + 7,8-Dihydrofolate + H+ + phosphate  (cytoplasm)
   Genes: 992069.3.259_11_19.peg
   MetaNetX MNXR32670

5. dihydrofolate reductase, EC 1.5.1.3
   7,8-Dihydrofolate + NADP+ ⇌ Folate + NADPH  (cytoplasm)
   Genes: AYS24_RS07095
   MetaNetX MNXR2269

6. Dihydrofolate Reductase, EC 1.5.1.3
   7,8-Dihydrofolate + H+ + NADPH ⇌ NADP+ + 5,6,7,8-Tetrahydrofolate  (cytoplasm)
   Genes: 992069.3.1488_13.peg
   Rhea 15012; KEGG R00939; MetaNetX MNXR97401

7. 5-Formyltetrahydrofolate:L-glutamate N-formiminotransferase
   5-formyltetrahydrofolate(2-) + L-glutamate ⇌ H+ + N-Formyl-L-glutamate + 5,6,7,8-Tetrahydrofolate  (cytoplasm)
   Genes: AYS24_RS06615 or WP_001223465.1

8. TetrahydrofolateL-glutamate gamma-ligase (ADP-forming), EC 6.3.2.17
   ATP + L-glutamate + 5,6,7,8-Tetrahydrofolate → ADP + H+ + phosphate + Tetrahydrofolyl-[Glu](2)  (cytoplasm)
   Genes: 992069.3.259_11_19.peg
   MetaNetX MNXR82872

9. Glutamate formiminotransferase (EC 2.1.2.5) @ Glutamate formyltransferase
   5-Formiminotetrahydrofolate + L-glutamate ⇌ N-Formimidoyl-L-glutamate + H+ + 5,6,7,8-Tetrahydrofolate  (cytoplasm)
   Genes: WP_001223465.1 or AYS24_RS06615
   MetaNetX MNXR32839

10. dihydropteroate synthase, EC 2.5.1.15
   2-Amino-4-hydroxy-6-hydroxymethyl-7,8-dihydropteridine diphosphate + 4-Aminobenzoate → Dihydropteroate + Diphosphate  (cytoplasm)
   Genes: 992069.3.1488_13.peg
   MetaNetX MNXR69004

11. Folylpolyglutamate Synthetase (10Fthf), EC 6.3.2.17
   10-Formyltetrahydrofolate + ATP + 4 L-glutamate → 10-formyltetrahydrofolate-[Glu](5) + ADP + 3 H2O + H+ + phosphate  (cytoplasm)
   Genes: (AYS24_RS01195 or WP_000797905.1) and AYS24_RS01195
   MetaNetX MNXR81305

12. Meso-diaminopimelate D-dehydrogenase, EC 1.4.1.16
   meso-2,6-Diaminoheptanedioate + H2O + NADP+ ⇌ H+ + L-2-Amino-6-oxopimelate + NADPH + Ammonium  (cytoplasm)
   Genes: 992069.3.616.peg
   MetaNetX MNXR93769

13. Dihydroneopterin triphosphate pyrophosphatase, EC 3.6.1.-
   7,8-dihydroneopterin 3-triphosphate(4-) + H2O → Dihydroneopterin monophosphate + H+ + Diphosphate  (cytoplasm)
   MetaNetX MNXR1717

14. Dihydroneopterin monophosphate dephosphorylase, EC 3.6.1.-
   Dihydroneopterin monophosphate + H2O → Dihydroneopterin + phosphate  (cytoplasm)
   MetaNetX MNXR1716

15. dihydroneopterin aldolase, EC 4.1.2.25
   Dihydroneopterin → 2-Amino-4-hydroxy-6-hydroxymethyl-7,8-dihydropteridine + glycolaldehyde  (cytoplasm)
   Genes: 992069.3.1235_7.peg or 992069.3.173_7.peg
   MetaNetX MNXR1567

16. 2-amino-4-hydroxy-6-hydroxymethyldihydropteridine diphosphokinase, EC 2.7.6.3
   2-Amino-4-hydroxy-6-hydroxymethyl-7,8-dihydropteridine + ATP → 2-Amino-4-hydroxy-6-hydroxymethyl-7,8-dihydropteridine diphosphate + AMP + H+  (cytoplasm)
   Genes: 992069.3.735.peg
   MetaNetX MNXR55638

17. 5-Formethyltetrahydrofolate Cyclo-Ligase, EC 6.3.3.2
   5-formyltetrahydrofolate(2-) + ATP → ADP + 5,10-Methenyltetrahydrofolate + phosphate  (cytoplasm)
   Genes: WP_000816562.1 or AYS24_RS05600
   Rhea 10491; KEGG R02301; MetaNetX MNXR99668

18. Methenyltetrahydrofolate Cyclohydrolase, EC 3.5.4.9
   H2O + 5,10-Methenyltetrahydrofolate ⇌ 10-Formyltetrahydrofolate + H+  (cytoplasm)
   Genes: AYS24_RS04710 and AYS24_RS04710
   Rhea 23703; KEGG R01655; MetaNetX MNXR101748

19. formyltetrahydrofolate deformylase, EC 3.5.1.10
   10-Formyltetrahydrofolate + H2O → Formate + H+ + 5,6,7,8-Tetrahydrofolate  (cytoplasm)
   Genes: WP_000889118.1 or AYS24_RS00430
   MetaNetX MNXR2317

20. Methylenetetrahydrofolate Dehydrogenase (NADP), EC 1.5.1.5
   5,10-Methylenetetrahydrofolate + NADP+ ⇌ 5,10-Methenyltetrahydrofolate + NADPH  (cytoplasm)
   Genes: AYS24_RS04710 and AYS24_RS04710
   Rhea 22815; KEGG R01220; MetaNetX MNXR101749

21. GTP 7, 8-8, 9-Dihydrolase, EC 3.5.4.16
   GTP + H2O → Formamidopyrimidine nucleoside triphosphate  (cytoplasm)
   Genes: AYS24_RS06425
   MetaNetX MNXR2834

22. Formamidopyrimidine Nucleoside Triphosphate 7, 8-8, 9-Dihydrolase, EC 3.5.4.16
   Formamidopyrimidine nucleoside triphosphate + H2O → 2,5-Diaminopyrimidine nucleoside triphosphate + Formate + H+  (cytoplasm)
   Genes: AYS24_RS06425
   MetaNetX MNXR85297

23. GTP 7, 8-8, 9-Dihydrolase, EC 3.5.4.16
   2,5-Diaminopyrimidine nucleoside triphosphate → 2,5-Diamino-6-(5-triphosphoryl-3,4-trihydroxy-2-oxopentyl)- amino-4-oxopyrimidine  (cytoplasm)
   Genes: AYS24_RS06425
   MetaNetX MNXR74388

24. 2-Amino-4-Hydroxy-6- (Erythro-1, 2, 3-Trihydroxypropyl) Dihydropteridine Triphosphate 7, 8-8, 9-Dihydrolase, EC 3.5.4.16
   7,8-dihydroneopterin 3-triphosphate(4-) + H2O → 2,5-Diamino-6-(5-triphosphoryl-3,4-trihydroxy-2-oxopentyl)- amino-4-oxopyrimidine  (cytoplasm)
   Genes: AYS24_RS06425
   MetaNetX MNXR74304

25. 5-Methyltetrahydrofolate:NAD+ Oxidoreductase / Ec:1.5.1.20
   5-Methyltetrahydrofolate + NAD+ ⇌ 2 H+ + 5,10-Methylenetetrahydrofolate + NADH  (cytoplasm)
   MetaNetX MNXR3644

Genes: AYS24_RS06615, WP_001223465.1, 992069.3.619_22.peg, 992069.3.1542_21.peg, 992069.3.616.peg, AYS24_RS07095, 992069.3.1488_13.peg, 992069.3.259_11_19.peg, 992069.3.1235_7.peg, 992069.3.173_7.peg, WP_000636111.1, WP_000570979.1, AYS24_RS01195, WP_000797905.1, WP_000816562.1, AYS24_RS05600, WP_000889118.1, AYS24_RS00430, 992069.3.735.peg, AYS24_RS04710, AYS24_RS06425

Subsystem: Folate metabolism